Carbohydrates and related molecules in an organism or community that the file does not name
Subsystem of SRR9205684.asm1 (Gibbons-Lab/2021_microbiome_course_data), a genome-scale metabolic model of an organism or community that the file does not name. It holds 9 reactions and 7 genes.
The model file names no subsystems; reactions are grouped by the subsystem or pathway that their identifiers have in BiGG, VMH, KEGG or MetaCyc, so a group may be only a fragment of its pathway.

- Aminoacetaldehyde C2H5NO + H2O + NAD+ => Glycine + 2 H+ + NADH in the cytosol. Aldehyde dehydrogenase  aminoacetaldehyde  NAD, no gene assigned.
- L-Arabinose + H+ + NADPH <=> L Arabinitol + NADP+ in the cytosol. Arabinose reductase (EC 1.1.1.2, 1.1.1.21), encoded by k141_138_147.
- D Galactarate => 5 Dehydro 4 deoxy D glucarate + H2O in the cytosol. Galactarate dehydratase (EC 4.2.1.42), encoded by k141_20_10.
- 5 Dehydro 4 deoxy D glucarate => 2 Hydroxy 3 oxopropanoate + Pyruvate in the cytosol. 5 dehydro 4 deoxyglucarate aldolase (EC 4.1.2.20), no gene assigned.
- (R)-Glycerate + NAD+ <=> 2 Hydroxy 3 oxopropanoate + H+ + NADH in the cytosol. 2 hydroxy 3 oxopropionate reductase  NAD (EC 1.1.1.60), no gene assigned.
- 2-Inosose + ATP => ADP + Dihydroxyacetone phosphate + 2 H+ + Malonate semialdehyde in the cytosol. Inositol catabolic reactions  lumped, encoded by k141_115_213 and k141_140_53.
- Dextrin + 2 H2O => 2 D-Glucose in the cytosol. Maltodextrin glucosidase  dextrin, encoded by k141_78_17.
- Beta D glucose 6 phosphate <=> Beta D Glucose 1 phosphate in the cytosol. B phosphoglucomutase (EC 5.4.2.6), encoded by k141_46_140.
- FADH2 [cytosol] + 2 H+ [extracellular space] + Menaquinone 7 [cytosol] => FAD [cytosol] + 2 H+ [cytosol] + Menaquinol 7 [cytosol]. Succinate dehydrogenase, encoded by k141_115_27.